One subsystem of Model Exported from COBRA Toolbox (hongzhonglu/yeast_GEM_multi_omics_analysis), a genome-scale metabolic model of Saccharomyces cerevisiae S288C: 7 reactions and 3 genes.

1. catalase
   2 hydrogen peroxide => 2 H2O + oxygen  (cytoplasm)
   Genes: CTT1
   Note: KEGG ID curated (PR #220)

2. catalase
   2 hydrogen peroxide => 2 H2O + oxygen  (cytoplasm)
   Genes: CTA1

3. formate dehydrogenase
   formate + NAD => CO2 + NADH  (cytoplasm)
   Genes: FDH1

4. 2-phosphoglycolate phosphohydrolase
   H2O + 2-phosphoglycolate => phosphate + glycolate  (cytoplasm)

5. 3-oxalomalate glyoxylate-lyase (oxaloacetate-forming)
   3-oxalomalate(3-) <=> glyoxylate + oxaloacetate  (cytoplasm)

6. seed:rxn00681
   CoA + H+ + 2-hydroxyglutarate <=> glyoxylate + H2O + propionyl-CoA  (cytoplasm)
   Note: metabolites observed in metabolomics data (PR #156) | model.S(400,3932) curated (PR #222) | model.S(601,3932) curated (PR #222) | model.S(610,3932) curated (PR #222)

7. malate/beta-methylmalate synthase
   glyoxylate + H2O + propionyl-CoA => CoA + H+ + (2R,3S)-3-methylmalate  (cytoplasm)
   Note: metabolites observed in metabolomics data (PR #156)

Subsystem: Glyoxylate and dicarboxylate metabolism